One subsystem of Result_M_acetivorans_iMB745 (ankueken/SCC), a genome-scale metabolic model of Methanosarcina acetivorans C2A: 32 reactions and 16 genes.
The model file names no subsystems; reactions are grouped by the subsystem or pathway that their identifiers have in BiGG, VMH, KEGG or MetaCyc, so a group may be only a fragment of its pathway.

1. 2-phospho-L-lactate synthase
   GTP + lac-L -> 2plac-L + GDP + H+  (cytosol)

2. LPPG synthetase, EC 2.7.7.68
   2plac-L + GTP + H+ -> Lactyl-(2)-diphospho-(5')-guanosine + Diphosphate  (cytosol)
   Genes: cofC

3. LPPG:Fo 2-phospho-L-lactate transferase, EC 2.7.8.28
   7,8-didemethyl-8-hydroxy-5-deazariboflavin + Lactyl-(2)-diphospho-(5')-guanosine -> f420-0 + GMP + H+  (cytosol)
   Genes: cofD

4. GF4GL 0, EC 6.3.2.31
   f420-0 + glu-L + GTP -> f420-1 + GDP + H+ + Phosphate  (cytosol)
   Genes: MA_RS00710 or cofE

5. GF4GL 1, EC 6.3.2.34
   f420-1 + glu-L + GTP -> f420-2 + GDP + H+ + Phosphate  (cytosol)
   Genes: MA_RS00710 or cofE

6. CF3Sa, EC 2.7.7.
   ATP + f420-2 + H+ -> Coenzyme F390 (adenosine) + Diphosphate  (cytosol)
   Genes: ftsA

7. CF3Ha
   Coenzyme F390 (adenosine) + H2O -> AMP + f420-2 + 2 H+  (cytosol)

8. CF3Sg, EC 2.7.7.
   f420-2 + GTP -> Coenzyme F390 (guanosine) + Diphosphate  (cytosol)
   Genes: ftsA

9. CF3Hg
   Coenzyme F390 (guanosine) + H2O -> f420-2 + GMP + H+  (cytosol)

10. GF4GL 2
   f420-2 + glu-L + GTP -> f420-3 + GDP + H+ + Phosphate  (cytosol)
   Genes: MA_RS00710 or cofE

11. GF4GL 3
   f420-3 + glu-L + GTP -> f420-4 + GDP + H+ + Phosphate  (cytosol)
   Genes: MA_RS00710 or cofE

12. GF4GL 4
   f420-4 + glu-L + GTP -> f420-5 + GDP + H+ + Phosphate  (cytosol)
   Genes: MA_RS00710 or cofE

13. GF4GL 5
   f420-5 + glu-L + GTP -> f420-6 + GDP + H+ + Phosphate  (cytosol)
   Genes: MA_RS00710 or cofE

14. GF4GL 6
   f420-6 + glu-L + GTP -> f420-7 + GDP + H+ + Phosphate  (cytosol)
   Genes: MA_RS00710 or cofE

15. IPDDI3x
   f420-2 + 2 H+ + Isopentenyl diphosphate + NADH -> Dimethylallyl diphosphate + f420-2h2 + NAD+  (cytosol)
   Genes: fni

16. IPDDI3y
   f420-2 + 2 H+ + Isopentenyl diphosphate + NADPH -> Dimethylallyl diphosphate + f420-2h2 + NADP+  (cytosol)
   Genes: fni

17. 5HBZIDS
   Riboflavin -> 5-hydroxybenzimidazole + Unknown riboflavin degradation product  (cytosol)

18. NN5HBPRT
   5-hydroxybenzimidazole + Nicotinate D-ribonucleotide -> N1-(5-Phospho-alpha-D-ribosyl)-5-hydroxybenzimidazole + H+ + Nicotinate  (cytosol)

19. RZ5PP2
   N1-(5-Phospho-alpha-D-ribosyl)-5-hydroxybenzimidazole + H2O -> Phosphate + N1-(alpha-D-ribosyl)-5-hydroxybenzimidazole  (cytosol)
   Genes: cobZ

20. ADOCBLS2
   Adenosine-GDP-cobinamide + N1-(alpha-D-ribosyl)-5-hydroxybenzimidazole -> Adenosylcobalamin-HBI + GMP + H+  (cytosol)
   Genes: cobS

21. MNXR85327, EC 3.5.1.90
   Adenosyl cobinamide + H2O -> Adenosyl-cobyric acid + 1-Aminopropan-2-ol  (cytosol)
   Genes: MA_RS08425

22. APPLP
   1-Aminopropan-2-ol + ATP -> ADP + D-1-Aminopropan-2-ol O-phosphate + H+  (cytosol)
   Genes: cobZ

23. CBLAT2
   ATP + Cob(I)alamin-HBI + H+ -> Adenosylcobalamin-HBI + Inorganic triphosphate  (cytosol)
   Genes: MA_RS10825

24. CBLD
   Cob(I)alamin -> Cobinamide + Unknown degradation product of cbl1 for adocbl-HBI synthesis  (cytosol)

25. DMHDRFS
   3-(4-Hydroxyphenyl)pyruvate + 4-(1-D-Ribitylamino)-5-aminouracil + H2O + 2 NADP+ -> 7,8-didemethyl-8-hydroxy-5-deazariboflavin + 3 H+ + 2 NADPH + Ammonium + Oxalate  (cytosol)
   Genes: (cofH or cofH) and cofG

26. DROPPRx
   2 5 Diamino 6 hydroxy 4 5 phosphoribosylamino pyrimidine + H+ + NADH -> 2 5 diamino 6 ribitylamino 4 3H pyrimidinone 5 phosphate + NAD+  (cytosol)
   Genes: MA_RS21355

27. F430S1
   2 ATP + Dihydrosirohydrochlorin + 2 gln-L + 2 H2O + Nickel -> 2 ADP + Coenzyme F390 precursor 1 + 2 glu-L + 4 H+ + 2 Phosphate  (cytosol)
   Genes: MA_RS04565 or cobN

28. F430S2
   Coenzyme F390 precursor 1 + H+ + NADH -> Coenzyme F430 precursor 2 + NAD+  (cytosol)

29. F430S3
   Coenzyme F430 precursor 2 + H+ + NADH -> Coenzyme f430 precursor 3 + NAD+  (cytosol)

30. F430S4
   Coenzyme f430 precursor 3 -> 15,17-seco-F430-17-acid  (cytosol)

31. F430S5
   H+ + 15,17-seco-F430-17-acid -> Coenzyme F430 + H2O  (cytosol)

32. MDHy, EC 1.1.1.299, 1.1.1.82
   mal-L + NADP+ <-> H+ + NADPH + Oxaloacetate  (cytosol)
   Genes: mdh

Genes: MA_RS08425, cobS, cobZ, MA_RS10825, ftsA, cofH, cofG, MA_RS21355, MA_RS04565, cobN, MA_RS00710, cofE, fni, cofD, cofC, mdh

Subsystem: Vitamins & Cofactor Biosynthesis